Pathway: Degradation of aromatic compounds - Lysinibacillus macroides
KEGG pathway lmac01220
Organism: Lysinibacillus macroides (Prokaryotes > Bacteria > Bacilli > Lysinibacillus)
Projected from a reference pathway through KEGG orthologs, so not all of it need apply to this organism.
Class: Pathway map

[Reactions]
Catechol => 2-Hydroxymuconate semialdehyde. Catechol + Oxygen <=> 2-Hydroxymuconate semialdehyde (R00816, EC 1.13.11.2). Catalysed by catechol 2,3-dioxygenase: I6G82_00160.
2-Hydroxymuconate <=> gamma-Oxalocrotonate (R03966, EC 5.3.2.6). Catalysed by 4-oxalocrotonate tautomerase: I6G82_15830.
4-Methylcatechol => 2-Hydroxy-5-methyl-cis,cis-muconic semialdehyde. 4-Methylcatechol + Oxygen <=> 2-Hydroxy-5-methyl-cis,cis-muconic semialdehyde (R05295, EC 1.13.11.2). Catalysed by catechol 2,3-dioxygenase: I6G82_00160.
2-Hydroxy-5-methyl-cis,cis-muconate <=> 2-Oxo-5-methyl-cis-muconate (R05389, EC 5.3.2.6). Catalysed by 4-oxalocrotonate tautomerase: I6G82_15830.
2-Carboxy-2,5-dihydro-5-oxofuran-2-acetate => 2-Oxo-2,3-dihydrofuran-5-acetate. 2-Carboxy-2,5-dihydro-5-oxofuran-2-acetate <=> 2-Oxo-2,3-dihydrofuran-5-acetate + CO2 (R03470, EC 4.1.1.44). Catalysed by 4-carboxymuconolactone decarboxylase: I6G82_06075.
2,3-Dihydroxytoluene => 2-Hydroxy-6-keto-2,4-heptadienoate. 2,3-Dihydroxytoluene + Oxygen <=> 2-Hydroxy-6-keto-2,4-heptadienoate (R04089, EC 1.13.11.2). Catalysed by catechol 2,3-dioxygenase: I6G82_00160.
4-Hydroxyphenylacetate => 3,4-Dihydroxyphenylacetate. 4-Hydroxyphenylacetate + Oxygen + NADH + H+ <=> 3,4-Dihydroxyphenylacetate + NAD+ + H2O (R02698, EC 1.14.14.9). Catalysed by 4-hydroxyphenylacetate 3-monooxygenase: hpaB (I6G82_04210).
3-Vinylcatechol => 2-Hydroxy-6-oxoocta-2,4,7-trienoate. 3-Vinylcatechol + Oxygen <=> 2-Hydroxy-6-oxoocta-2,4,7-trienoate (R05404, EC 1.13.11.2). Catalysed by catechol 2,3-dioxygenase: I6G82_00160.
1-Hydroxymethylnaphthalene => 1-Naphthaldehyde. 1-Hydroxymethylnaphthalene + NAD+ <=> 1-Naphthaldehyde + NADH + H+ (R06917, EC 1.1.1.1). Catalysed by S-(hydroxymethyl)glutathione dehydrogenase / alcohol dehydrogenase: I6G82_17900; alcohol dehydrogenase: I6G82_02380.
(2-Naphthyl)methanol => 2-Naphthaldehyde. (2-Naphthyl)methanol + NAD+ <=> 2-Naphthaldehyde + NADH + H+ (R06927, EC 1.1.1.1). Catalysed by S-(hydroxymethyl)glutathione dehydrogenase / alcohol dehydrogenase: I6G82_17900; alcohol dehydrogenase: I6G82_02380.
